Porphyrin metabolism - Sinorhizobium sp. RAC02
KEGG pathway six00860
Organism: Sinorhizobium sp. RAC02 (Prokaryotes > Bacteria > Alphaproteobacteria > Sinorhizobium)
Genes are placed on KEGG's reference pathway by orthology. The organism may not use every step.
Class: Metabolism > Metabolism of cofactors and vitamins

Cobalamin biosynthesis, aerobic, uroporphyrinogen III => precorrin 2 => cobyrinate a,c-diamide (module M00925, complete in this genome):
(1) Uroporphyrinogen III => Precorrin 2. 2 S-Adenosyl-L-methionine + Uroporphyrinogen III <=> 2 S-Adenosyl-L-homocysteine + Precorrin 2 (R03194, EC 2.1.1.107). Catalysed by uroporphyrin-III C-methyltransferase / precorrin-2 dehydrogenase / sirohydrochlorin ferrochelatase: cobA (BSY16_1080); uroporphyrin-III C-methyltransferase: cobA (BSY16_792).
(2) Precorrin 2 => Precorrin 3A. S-Adenosyl-L-methionine + Precorrin 2 <=> S-Adenosyl-L-homocysteine + Precorrin 3A + H+ (R03948, EC 2.1.1.130). Catalysed by precorrin-2/cobalt-factor-2 C20-methyltransferase: cobI (BSY16_3271).
(3) Precorrin 3A => Precorrin 3B. Precorrin 3A + Oxygen + NADH + H+ <=> Precorrin 3B + NAD+ + H2O (R05217, EC 1.14.13.83). Catalysed by precorrin-3B synthase: cobG (BSY16_3269).
(4) Precorrin 3B => Precorrin 4. S-Adenosyl-L-methionine + Precorrin 3B <=> S-Adenosyl-L-homocysteine + Precorrin 4 (R05180, EC 2.1.1.131). Catalysed by precorrin-3B C17-methyltransferase / cobalt-factor III methyltransferase: cobJ (BSY16_3273).
(5) Precorrin 4 => Precorrin 5. S-Adenosyl-L-methionine + Precorrin 4 <=> S-Adenosyl-L-homocysteine + Precorrin 5 (R05181, EC 2.1.1.133). Catalysed by precorrin-4/cobalt-precorrin-4 C11-methyltransferase: cobM (BSY16_3277).
(6) Precorrin 5 => Precorrin 6X. Precorrin 6X + Acetate + S-Adenosyl-L-homocysteine <=> Precorrin 5 + S-Adenosyl-L-methionine + H2O (R05219, EC 2.1.1.152). Catalysed by precorrin-6A synthase: cobF (BSY16_3268).
(7) Precorrin 6X => Precorrin 6Y. Precorrin 6Y + NADP+ <=> Precorrin 6X + NADPH + H+ (R05150, EC 1.3.1.54). Catalysed by precorrin-6A/cobalt-precorrin-6A reductase: cobK (BSY16_3272).
(8) Precorrin 6Y => Precorrin 8X. 2 S-Adenosyl-L-methionine + Precorrin 6Y <=> 2 S-Adenosyl-L-homocysteine + Precorrin 8X + CO2 (R05149, EC 2.1.1.132). Catalysed by precorrin-6B C5,15-methyltransferase / cobalt-precorrin-6B C5,C15-methyltransferase: cobL (BSY16_3275).
(9) Precorrin 8X <=> Hydrogenobyrinate (R05177, EC 5.4.99.61). Catalysed by precorrin-8X/cobalt-precorrin-8 methylmutase: cobH (BSY16_3270).
(10) Hydrogenobyrinate => Hydrogenobyrinate a,c diamide. Hydrogenobyrinate + 2 L-Glutamine + 2 ATP + 2 H2O <=> Hydrogenobyrinate a,c diamide + 2 Orthophosphate + 2 L-Glutamate + 2 ADP (R05224, EC 6.3.5.9). Catalysed by cobyrinic acid a,c-diamide synthase: cobB (BSY16_793).
(11) Hydrogenobyrinate a,c diamide => Cob(II)yrinate a,c diamide. Hydrogenobyrinate a,c diamide + Cobalt ion + ATP + H2O <=> Cob(II)yrinate a,c diamide + Orthophosphate + ADP + H+ (R05227, EC 6.6.1.2). Catalysed by cobaltochelatase CobN: cobN (BSY16_787); cobaltochelatase CobS: cobS (BSY16_3515); cobaltochelatase CobT: cobT (BSY16_3514).

Cobalamin biosynthesis, anaerobic, uroporphyrinogen III => sirohydrochlorin => cobyrinate a,c-diamide (module M00924, partly present):
(1) Uroporphyrinogen III => Precorrin 2. Reaction R03194 (cobA), as in step 1 of module M00925.
(2) Precorrin 2 => Sirohydrochlorin. Precorrin 2 + NAD+ <=> Sirohydrochlorin + NADH + H+ (R03947, EC 1.3.1.76). Catalysed by uroporphyrin-III C-methyltransferase / precorrin-2 dehydrogenase / sirohydrochlorin ferrochelatase: cobA.
(3) Sirohydrochlorin => Cobalt-sirohydrochlorin. Reaction R05807. No gene is listed for this step.
(4) Cobalt-sirohydrochlorin => Cobalt-factor III. Cobalt-sirohydrochlorin + S-Adenosyl-L-methionine <=> Cobalt-factor III + S-Adenosyl-L-homocysteine (R05808, EC 2.1.1.151). Catalysed by precorrin-2/cobalt-factor-2 C20-methyltransferase: cobI.
(5) Cobalt-factor III => Cobalt-precorrin 4. S-Adenosyl-L-methionine + Cobalt-factor III + Reduced acceptor <=> S-Adenosyl-L-homocysteine + Cobalt-precorrin 4 + Acceptor (R11580, EC 2.1.1.272). Catalysed by precorrin-3B C17-methyltransferase / cobalt-factor III methyltransferase: cobJ.
(6) Cobalt-precorrin 4 => Cobalt-precorrin 5A. Cobalt-precorrin 4 + S-Adenosyl-L-methionine <=> Cobalt-precorrin 5A + S-Adenosyl-L-homocysteine (R05810, EC 2.1.1.271). Catalysed by precorrin-4/cobalt-precorrin-4 C11-methyltransferase: cobM.
(7) Cobalt-precorrin 5A => Cobalt-precorrin 5B. Cobalt-precorrin 5A + H2O <=> Cobalt-precorrin 5B + Acetaldehyde (R07772, EC 3.7.1.12). Catalysed by cobalt-precorrin 5A hydrolase: BSY16_791.
(8) Cobalt-precorrin 5B => Cobalt-precorrin 6. Reaction R07773. No gene is listed for this step.
(9) Cobalt-precorrin 6 => Cobalt-dihydro-precorrin 6. Cobalt-precorrin 6 + NADH + H+ <=> Cobalt-dihydro-precorrin 6 + NAD+ (R05812, EC 1.3.1.106). Catalysed by precorrin-6A/cobalt-precorrin-6A reductase: cobK.
(10) Cobalt-dihydro-precorrin 6 => Cobalt-precorrin 7. Cobalt-dihydro-precorrin 6 + S-Adenosyl-L-methionine <=> Cobalt-precorrin 7 + S-Adenosyl-L-homocysteine + CO2 (R07774, EC 2.1.1.196). Catalysed by precorrin-6B C5,15-methyltransferase / cobalt-precorrin-6B C5,C15-methyltransferase: cobL.
(11) Cobalt-precorrin 7 => Cobalt-precorrin 8. Cobalt-precorrin 7 + S-Adenosyl-L-methionine <=> Cobalt-precorrin 8 + S-Adenosyl-L-homocysteine (R07775, EC 2.1.1.289). Catalysed by precorrin-6B C5,15-methyltransferase / cobalt-precorrin-6B C5,C15-methyltransferase: cobL.
(12) Cobalt-precorrin 8 <=> Cobyrinate (R05814, EC 5.4.99.60). Catalysed by precorrin-8X/cobalt-precorrin-8 methylmutase: cobH.
(13) Cobyrinate => Cob(II)yrinate a,c diamide. Cobyrinate + 2 L-Glutamine + 2 ATP + 2 H2O <=> Cob(II)yrinate a,c diamide + 2 L-Glutamate + 2 ADP + 2 Orthophosphate (R05815, EC 6.3.5.11). Catalysed by cobyrinic acid a,c-diamide synthase: cobB.

Heme biosynthesis, plants and bacteria, glutamate => heme (module M00121, partly present):
(1) L-Glutamate => L-Glutamyl-tRNA(Glu). tRNA(Glu) + L-Glutamate + ATP <=> L-Glutamyl-tRNA(Glu) + Diphosphate + AMP (R05578, EC 6.1.1.17). Catalysed by glutamyl-tRNA synthetase: gltX (BSY16_3765).
(2) L-Glutamyl-tRNA(Glu) => (S)-4-Amino-5-oxopentanoate. Reaction R04109. No gene is listed for this step.
(3) (S)-4-Amino-5-oxopentanoate => 5-Aminolevulinate. 5-Aminolevulinate <=> (S)-4-Amino-5-oxopentanoate (R02272, EC 5.4.3.8). Catalysed by glutamate-1-semialdehyde 2,1-aminomutase: BSY16_4883, BSY16_5705.
(4) 5-Aminolevulinate => Porphobilinogen. 2 5-Aminolevulinate <=> Porphobilinogen + 2 H2O (R00036, EC 4.2.1.24). Catalysed by porphobilinogen synthase: BSY16_1634.
(5) Porphobilinogen => Hydroxymethylbilane. 4 Porphobilinogen + H2O <=> Hydroxymethylbilane + 4 Ammonia (R00084, EC 2.5.1.61). Catalysed by hydroxymethylbilane synthase: hemC (BSY16_3407).
(6) Hydroxymethylbilane => Uroporphyrinogen III. Hydroxymethylbilane <=> Uroporphyrinogen III + H2O (R03165, EC 4.2.1.75). Catalysed by uroporphyrinogen-III synthase: BSY16_3406.
(7) Uroporphyrinogen III => Coproporphyrinogen III. Uroporphyrinogen III <=> Coproporphyrinogen III + 4 CO2 (R03197, EC 4.1.1.37). Catalysed by uroporphyrinogen decarboxylase: hemE (BSY16_3172).
(8) Coproporphyrinogen III => Protoporphyrinogen IX. Coproporphyrinogen III + Oxygen <=> Protoporphyrinogen IX + 2 CO2 + 2 H2O (R03220, EC 1.3.3.3). Catalysed by coproporphyrinogen III oxidase: BSY16_332. Alternatively: Coproporphyrinogen III + 2 S-Adenosyl-L-methionine <=> Protoporphyrinogen IX + 2 CO2 + 2 L-Methionine + 2 5'-Deoxyadenosine (R06895, EC 1.3.98.3). Catalysed by oxygen-independent coproporphyrinogen III oxidase: hemN (BSY16_798), hemN (BSY16_4422).
(9) Protoporphyrinogen IX => Protoporphyrin. Protoporphyrinogen IX + 3 Acceptor <=> Protoporphyrin + 3 Reduced acceptor (R12605, EC 1.3.99.-). Catalysed by protoporphyrinogen IX oxidase: BSY16_3173.
(10) Protoporphyrin => Heme. Protoporphyrin + Fe2+ <=> Heme + 2 H+ (R00310, EC 4.98.1.1). Catalysed by protoporphyrin/coproporphyrin ferrochelatase: hemH (BSY16_3873).

Cobalamin biosynthesis, cobyrinate a,c-diamide => cobalamin (module M00122, partly present):
(1) Cob(II)yrinate a,c diamide => Adenosyl cobyrinate a,c diamide. 2 ATP + 2 Cob(II)yrinate a,c diamide + [Reduced NADPH---hemoprotein reductase] <=> 2 Triphosphate + 2 Adenosyl cobyrinate a,c diamide + [Oxidized NADPH---hemoprotein reductase] (R12184, EC 2.5.1.17). Catalysed by cob(I)alamin adenosyltransferase: BSY16_3482; cob(I)alamin adenosyltransferase: cobO (BSY16_788).
(2) Adenosyl cobyrinate a,c diamide => Adenosyl cobyrinate hexaamide. Adenosyl cobyrinate a,c diamide + 4 L-Glutamine + 4 ATP + 4 H2O <=> Adenosyl cobyrinate hexaamide + 4 L-Glutamate + 4 Orthophosphate + 4 ADP (R05225, EC 6.3.5.10). Catalysed by adenosylcobyric acid synthase: cobQ (BSY16_781).
(3) Adenosyl cobyrinate hexaamide => Adenosyl cobinamide. ATP + Adenosyl cobyrinate hexaamide + (R)-1-Aminopropan-2-ol <=> ADP + Orthophosphate + Adenosyl cobinamide (R07302, EC 6.3.1.10). Catalysed by cobalamin biosynthesis protein CobC: BSY16_794; adenosylcobinamide-phosphate synthase: cobD (BSY16_795).
(4) Adenosyl cobinamide => Adenosyl cobinamide phosphate. Adenosyl cobinamide + ATP <=> Adenosyl cobinamide phosphate + ADP (R05221, EC 2.7.1.156). Catalysed by adenosylcobinamide kinase / adenosylcobinamide-phosphate guanylyltransferase: cobP (BSY16_785). Alternatively: Adenosyl cobinamide + GTP <=> Adenosyl cobinamide phosphate + GDP (R06558, EC 2.7.1.156). Catalysed by adenosylcobinamide kinase / adenosylcobinamide-phosphate guanylyltransferase: cobP.
  Alternative to steps 3-4: Adenosyl cobyrinate hexaamide => Adenosyl cobinamide phosphate. Adenosyl cobyrinate hexaamide + D-1-Aminopropan-2-ol O-phosphate + ATP <=> Adenosyl cobinamide phosphate + ADP + Orthophosphate (R06529, EC 6.3.1.10). Catalysed by cobalamin biosynthesis protein CobC: BSY16_794; adenosylcobinamide-phosphate synthase: cobD.
(5) Adenosyl cobinamide phosphate => Adenosine-GDP-cobinamide. Adenosyl cobinamide phosphate + GTP <=> Adenosine-GDP-cobinamide + Diphosphate (R05222, EC 2.7.7.62). Catalysed by adenosylcobinamide kinase / adenosylcobinamide-phosphate guanylyltransferase: cobP.
(6) New starting compound: Dimethylbenzimidazole => N1-(5-Phospho-alpha-D-ribosyl)-5,6-dimethylbenzimidazole. Nicotinate D-ribonucleotide + Dimethylbenzimidazole <=> Nicotinate + N1-(5-Phospho-alpha-D-ribosyl)-5,6-dimethylbenzimidazole + H+ (R04148, EC 2.4.2.21). Catalysed by nicotinate-nucleotide--dimethylbenzimidazole phosphoribosyltransferase: cobT (BSY16_841).
(7) N1-(5-Phospho-alpha-D-ribosyl)-5,6-dimethylbenzimidazole => alpha-Ribazole. Reaction R04594. No gene is listed for this step.
(8) Adenosine-GDP-cobinamide + alpha-Ribazole => Cobamide coenzyme. Cobamide coenzyme + GMP <=> Adenosine-GDP-cobinamide + alpha-Ribazole (R05223, EC 2.7.8.26). Catalysed by adenosylcobinamide-GDP ribazoletransferase: BSY16_840.

Further reactions:
  Coproporphyrin III => Fe-coproporphyrin III. Fe-coproporphyrin III + 2 H+ <=> Coproporphyrin III + Fe2+ (R11329, EC 4.99.1.9). Catalysed by protoporphyrin/coproporphyrin ferrochelatase: hemH.
  Glycine => 5-Aminolevulinate. Succinyl-CoA + Glycine <=> 5-Aminolevulinate + CoA + CO2 (R00830, EC 2.3.1.37). Catalysed by 5-aminolevulinate synthase: hemA (BSY16_3542).
  Sirohydrochlorin => Siroheme. Siroheme + 2 H+ <=> Fe2+ + Sirohydrochlorin (R02864, EC 4.99.1.4). Catalysed by uroporphyrin-III C-methyltransferase / precorrin-2 dehydrogenase / sirohydrochlorin ferrochelatase: cobA.
  Cob(II)yrinate a,c diamide => Cob(I)yrinate a,c diamide. 2 Cob(II)yrinate a,c diamide + Reduced FMN <=> 2 Cob(I)yrinate a,c diamide + FMN + 2 H+ (R05218, EC 1.16.8.-). Catalysed by cob(II)yrinic acid a,c-diamide reductase: BSY16_1349.
  Cob(I)yrinate a,c diamide => Adenosyl cobyrinate a,c diamide. Cob(I)yrinate a,c diamide + ATP <=> Adenosyl cobyrinate a,c diamide + Triphosphate (R05220, EC 2.5.1.17). Catalysed by cob(I)alamin adenosyltransferase: BSY16_3482; cob(I)alamin adenosyltransferase: cobO.
  Uroporphyrinogen I => Coproporphyrinogen I. Uroporphyrinogen I <=> Coproporphyrinogen I + 4 CO2 (R04972, EC 4.1.1.37). Catalysed by uroporphyrinogen decarboxylase: hemE.
  Fe2+ => Fe3+. Oxygen + 4 Fe2+ + 4 H+ <=> 4 Fe3+ + 2 H2O (R00078, EC 1.16.3.1). Catalysed by bacterioferritin: bfr (BSY16_3209).
  Heme => Heme O. Heme + H2O + trans,trans-Farnesyl diphosphate <=> Heme O + Diphosphate (R07411, EC 2.5.1.141). Catalysed by heme o synthase: cyoE (BSY16_2062).
  Heme O => Heme A. Heme O + H2O + 2 Acceptor <=> Heme A + 2 Reduced acceptor (R07412, EC 1.17.99.9). Catalysed by heme a synthase: BSY16_1600.
  Heme => Biliverdin-IX-delta + Fe2+. Heme + 3 Reduced acceptor + 3 Oxygen <=> Biliverdin-IX-delta + CO + Fe2+ + 3 Acceptor + 3 H2O (R11816, EC 1.14.99.58). Catalysed by heme oxygenase (biliverdin-IX-beta and delta-forming): BSY16_289.
  Heme => Biliverdin-IX-beta + Fe2+. Heme + 3 Reduced acceptor + 3 Oxygen <=> Biliverdin-IX-beta + CO + Fe2+ + 3 Acceptor + 3 H2O (R11817, EC 1.14.99.58). Catalysed by heme oxygenase (biliverdin-IX-beta and delta-forming): BSY16_289.
  Cob(I)alamin => Cobamide coenzyme. ATP + Cob(I)alamin <=> Triphosphate + Cobamide coenzyme (R01492, EC 2.5.1.17). Catalysed by cob(I)alamin adenosyltransferase: BSY16_3482; cob(I)alamin adenosyltransferase: cobO.
  Cobinamide => Adenosyl cobinamide. ATP + Cobinamide <=> Triphosphate + Adenosyl cobinamide (R07268, EC 2.5.1.17). Catalysed by cob(I)alamin adenosyltransferase: BSY16_3482; cob(I)alamin adenosyltransferase: cobO.

Modules complete in this genome:
  Cobalamin biosynthesis, aerobic, uroporphyrinogen III => precorrin 2 => cobyrinate a,c-diamide (M00925)
